One subsystem of AGORA2 Lactobacillus rhamnosus R0011, a genome-scale metabolic model of Lactobacillus rhamnosus R0011, version 2.01: 6 reactions and 11 genes.
Reactions are grouped by the subsystem they have in other AGORA2 strains.

1. 2,2-iminodipropanoate:NAD+ oxidoreductase (L-alanine-forming)
   Alanopine + Water + Nicotinamide adenine dinucleotide ⇌ L-alanine + proton + Nicotinamide adenine dinucleotide - reduced + Pyruvate  (cytoplasm)
   Genes: WP_005712485.1

2. N-(D-1-carboxyethyl)-beta-alanine:NAD+ oxidoreductase(beta-alanine-forming)
   beta-Alanopine + Water + Nicotinamide adenine dinucleotide ⇌ beta-alanine + proton + Nicotinamide adenine dinucleotide - reduced + Pyruvate  (cytoplasm)
   Genes: R0011_RS11075 or WP_005686414.1

3. beta-Alanyl-N(pai)-methyl-L-histidine hydrolase
   Anserine + Water ⇌ 3-Methylhistidine + beta-alanine  (cytoplasm)
   Genes: R0011_RS03705

4. N-Acetyl-beta-alanine amidohydrolase
   Water + N-Acetyl-beta-alanine ⇌ Acetate + beta-alanine  (cytoplasm)
   Genes: nagA [WP_005685381.1] or R0011_RS05635 or nagA [WP_005687614.1] or R0011_RS09060

5. Aminobutyraldehyde Dehydrogenase, EC 1.2.1.-, 1.2.1.19, 1.2.1.3
   4-Aminobutanal + Water + Nicotinamide adenine dinucleotide → 4-Aminobutanoate + 2 proton + Nicotinamide adenine dinucleotide - reduced  (cytoplasm)
   Genes: R0011_RS06610 or WP_005710900.1

6. beta-Alanyl-CoA cmmonia-lyase
   beta-Alanyl-CoA ⇌ proton + Ammonium + acryloyl-CoA(4-)  (cytoplasm)
   Genes: WP_005712088.1 or R0011_RS07545

Subsystem: Beta-alanine metabolism